One subsystem of AGORA2 Salmonella enterica subsp enterica serovar Thompson str 2010K 1863, a genome-scale metabolic model of Salmonella enterica subsp enterica serovar Thompson str 2010K 1863, version 2.01: 4 reactions and 4 genes.

1. Adenine Phosphoribosyltransferase, EC 2.4.2.7, 2.4.2.8
   Adenine + 5-Phospho-alpha-D-ribose 1-diphosphate => AMP + Diphosphate  (cytosol)
   Genes: C764_RS0101650

2. Guanine Phosphoribosyltransferase, EC 2.4.2.22, 2.4.2.7, 2.4.2.8
   Guanine + 5-Phospho-alpha-D-ribose 1-diphosphate => GMP + Diphosphate  (cytosol)
   Genes: C764_RS0108835 or C764_RS0112970

3. Hypoxanthine Phosphoribosyltransferase (Hypoxanthine), EC 2.4.2.8
   Hypoxanthine + 5-Phospho-alpha-D-ribose 1-diphosphate => IMP + Diphosphate  (cytosol)
   Genes: C764_RS0108835

4. uracil phosphoribosyltransferase, EC 2.4.2.9
   5-Phospho-alpha-D-ribose 1-diphosphate + uracil => Diphosphate + UMP  (cytosol)
   Genes: unknown gene and C764_RS0105110

Genes: C764_RS0101650, C764_RS0108835, C764_RS0112970, C764_RS0105110

Subsystem: Nucleotide salvage pathway